Cardiolipin Biosynthesis CL(i-12:0/a-13:0/i-18:0/a-21:0) (SMP0049664, PW050572)

Organism: Homo sapiens
Category: Disease

Description
Cardiolipin (CL) is an important component of the inner mitochondrial membrane where it constitutes about 20% of the total lipid composition. It is essential for the optimal function of numerous enzymes that are involved in mitochondrial energy metabolism. (Wikipedia) Cardiolipin biosynthesis occurs mainly in the mitochondria, but there also exists an alternative synthesis route for CDP-diacylglycerol that takes place in the endoplasmic reticulum. This second route may supplement this pathway. All membrane-localized enzymes are coloured dark green in the image. First, dihydroxyacetone phosphate (or glycerone phosphate) from glycolysis is used by the cytosolic enzyme glycerol-3-phosphate dehydrogenase [NAD(+)] to synthesize sn-glycerol 3-phosphate. Second, the mitochondrial outer membrane enzyme glycerol-3-phosphate acyltransferase esterifies an acyl-group to the sn-1 position of sn-glycerol 3-phosphate to form 1-acyl-sn-glycerol 3-phosphate (lysophosphatidic acid or LPA). Third, the enzyme 1-acyl-sn-glycerol-3-phosphate acyltransferase converts LPA into phosphatidic acid (PA or 1,2-diacyl-sn-glycerol 3-phosphate) by esterifying an acyl-group to the sn-2 position of the glycerol backbone. PA is then transferred to the inner mitochondrial membrane to continue cardiolipin synthesis. Fourth, magnesium-dependent phosphatidate cytidylyltransferase catalyzes the conversion of PA into CDP-diacylglycerol. Fifth, CDP-diacylglycerol--glycerol-3-phosphate 3-phosphatidyltransferase synthesizes phosphatidylglycerophosphate (PGP). Sixth, phosphatidylglycerophosphatase and protein-tyrosine phosphatase dephosphorylates PGP to form phosphatidylglycerol (PG). Last, cardiolipin synthase catalyzes the synthesis of cardiolipin by transferring a phosphatidyl group from a second CDP-diacylglycerol to PG. It requires a divalent metal cation cofactor. Newly synthesized cardiolipins undergo remodeling, a process carried out by the enzyme tafazzin. A mutated tafazzin gene disrupts this post-synthetic remodeling and causes Barth syndrome (BTHS), an X-linked human disease (PMID: 16973164). BTHS patients seem to lack acyl specificity and consequently, many potential cardiolipin species can exist (PMID: 16226238).

Reactions and transport
1. NADH + Dihydroxyacetone phosphate + Hydrogen Ion => NAD + Glycerol 3-phosphate; catalyst: Glycerol-3-phosphate dehydrogenase [NAD(+)], cytoplasmic (GPD1)
2. Isododecanoyl-CoA + Glycerol 3-phosphate => Coenzyme A + LPA(i-12:0/0:0); catalyst: Glycerol-3-phosphate acyltransferase 1, mitochondrial (GPAM)
3. LPA(i-12:0/0:0) + Anteisotridecanoyl-CoA => Coenzyme A + PA(i-12:0/a-13:0); catalyst: 1-acyl-sn-glycerol-3-phosphate acyltransferase epsilon (AGPAT5)
4. Cytidine triphosphate + PA(i-12:0/a-13:0) => CDP-DG(i-12:0/a-13:0) + Pyrophosphate; catalyst: Phosphatidate cytidylyltransferase 2 (CDS2); EC 2.7.7.41
5. CDP-DG(i-12:0/a-13:0) + Glycerol 3-phosphate => Cytidine monophosphate + PGP(i-12:0/a-13:0); catalyst: CDP-diacylglycerol--glycerol-3-phosphate 3-phosphatidyltransferase, mitochondrial (PGS1); EC 2.7.8.5
6. Water + PGP(i-12:0/a-13:0) => PG(i-12:0/a-13:0) + Phosphate; catalyst: Phosphatidylglycerophosphatase and protein-tyrosine phosphatase 1 (PTPMT1)
7. CDP-DG(i-18:0/a-21:0) + PG(i-12:0/a-13:0) => Cytidine monophosphate + CL(i-12:0/a-13:0/i-18:0/a-21:0); catalyst: Cardiolipin synthase (CRLS1)

Linked pathways
Glycolysis via Dihydroxyacetone phosphate

Proteins
Phosphatidate cytidylyltransferase 2 (CDS2, O95674); Cardiolipin synthase (CRLS1, Q9UJA2); CDP-diacylglycerol--glycerol-3-phosphate 3-phosphatidyltransferase, mitochondrial (PGS1, Q32NB8); Glycerol-3-phosphate acyltransferase 1, mitochondrial (GPAM, Q9HCL2); Glycerol-3-phosphate dehydrogenase [NAD(+)], cytoplasmic (GPD1, P21695); Phosphatidylglycerophosphatase and protein-tyrosine phosphatase 1 (PTPMT1, Q8WUK0); 1-acyl-sn-glycerol-3-phosphate acyltransferase epsilon (AGPAT5, Q9NUQ2)

Metabolites
Anteisotridecanoyl-CoA; CDP-DG(i-12:0/a-13:0); CDP-DG(i-18:0/a-21:0); CL(i-12:0/a-13:0/i-18:0/a-21:0); Coenzyme A; Cytidine monophosphate; Cytidine triphosphate; Dihydroxyacetone phosphate; Glycerol 3-phosphate; Hydrogen Ion; Isododecanoyl-CoA; LPA(i-12:0/0:0); NAD; NADH; PA(i-12:0/a-13:0); PG(i-12:0/a-13:0); PGP(i-12:0/a-13:0); Phosphate; Pyrophosphate; Water

References
PMID 16678169, PMID 21173190, PMID 22409430, PMID 18238778, PMID 16460752, PMID 24549054, PMID 7772607, PMID 14702039, PMID 17974005